AGORA2 Escherichia coli KTE168: Benzoate degradation
Organism: Escherichia coli KTE168
3 reactions and 2 genes.

reaction | equation | compartment | EC | gene rule | PMID
3-oxoadipyl-CoA thiolase | CoA + 3-Oxoadipyl-CoA => Acetyl-CoA + Succinyl-CoA | cytosol | 2.3.1.174 | - | -
1,2-dihydrodihydroxybenzoate dehydrogenase | cis-1,2-dihydroxycyclohexa-3,5-diene-1-carboxylate + NAD+ => Catechol + CO2 + H+ + NADH | cytosol | 1.3.1.25 | WP_000347657.1 | -
benzoylformate carboxy-lyase | Benzoylformate + H+ <=> Benzaldehyde + CO2 | cytosol | - | WKO_RS0124480 | -

Genes: WP_000347657.1, WKO_RS0124480